Pathway: 2-Oxocarboxylic acid metabolism - Paenibacillus kyungheensis
KEGG pathway pka01210
Organism: Paenibacillus kyungheensis (Prokaryotes > Bacteria > Bacilli > Paenibacillus)
Projected from a reference pathway through KEGG orthologs, so not all of it need apply to this organism.
Only part of this genome's gene assignments is listed here.
Class: Pathway map

2-Oxocarboxylic acids, also called 2-oxo acids and alpha-keto acids, are the most elementary set of metabolites that includes pyruvate (2-oxopropanoate), 2-oxobutanoate, oxaloacetate (2-oxosuccinate) and 2-oxoglutarate. This diagram illustrates the architecture of chain extension and modification reaction modules for 2-oxocarboxylic acids. The chain extension module RM001 is a tricarboxylic pathway where acetyl-CoA derived carbon is used to extend the chain length by one. The chain modification modules RM002 (including RM032) and RM033, together with a reductive amination step (RC00006 or RC00036), generate basic and branched-chain amino acids, respectively. The modification module RM030 is used in the biosynthesis of glucosinolates, a class of plant secondary metabolites, for conversion to oxime followed by addition of thio-glucose moiety. Furthermore, the chain extension from 2-oxoadipate to 2-oxosuberate is followed by coenzyme B biosynthesis in methonogenic archaea.

Valine/isoleucine biosynthesis, pyruvate => valine / 2-oxobutanoate => isoleucine (module M00019, complete in this genome):
Step 1: Pyruvate => (S)-2-Acetolactate. (S)-2-Acetolactate + CO2 <=> 2 Pyruvate (R00226, EC 2.2.1.6). Catalysed by acetolactate synthase I/II/III large subunit: alsS (PQ456_05390), ilvB (PQ456_06575); acetolactate synthase I/III small subunit: ilvN (PQ456_06580).
Step 2: (S)-2-Acetolactate <=> 3-Hydroxy-3-methyl-2-oxobutanoic acid (R05071, EC 1.1.1.86). Catalysed by ketol-acid reductoisomerase: ilvC (PQ456_06585).
Step 3: 3-Hydroxy-3-methyl-2-oxobutanoic acid => (R)-2,3-Dihydroxy-3-methylbutanoate. (R)-2,3-Dihydroxy-3-methylbutanoate + NADP+ <=> 3-Hydroxy-3-methyl-2-oxobutanoic acid + NADPH + H+ (R04440, EC 1.1.1.86). Catalysed by ketol-acid reductoisomerase: ilvC.
- Alternative to steps 2-3: (S)-2-Acetolactate => (R)-2,3-Dihydroxy-3-methylbutanoate. (R)-2,3-Dihydroxy-3-methylbutanoate + NADP+ <=> (S)-2-Acetolactate + NADPH + H+ (R04439, EC 1.1.1.86). Catalysed by ketol-acid reductoisomerase: ilvC.
Step 4: (R)-2,3-Dihydroxy-3-methylbutanoate => 3-Methyl-2-oxobutanoic acid. (R)-2,3-Dihydroxy-3-methylbutanoate <=> 3-Methyl-2-oxobutanoic acid + H2O (R04441, EC 4.2.1.9). Catalysed by dihydroxy-acid dehydratase: ilvD (PQ456_16835).
Step 5: 3-Methyl-2-oxobutanoic acid <=> L-Valine. L-Valine + 2-Oxoglutarate <=> 3-Methyl-2-oxobutanoic acid + L-Glutamate (R01214, EC 2.6.1.42). Catalysed by branched-chain amino acid aminotransferase: PQ456_21755.
Step 6: New starting compound: 2-Oxobutanoate => (S)-2-Aceto-2-hydroxybutanoate. Pyruvate + 2-Oxobutanoate <=> (S)-2-Aceto-2-hydroxybutanoate + CO2 (R08648, EC 2.2.1.6). Catalysed by acetolactate synthase I/II/III large subunit: alsS, ilvB; acetolactate synthase I/III small subunit: ilvN.
Step 7: (S)-2-Aceto-2-hydroxybutanoate <=> (R)-3-Hydroxy-3-methyl-2-oxopentanoate (R05069, EC 1.1.1.86). Catalysed by ketol-acid reductoisomerase: ilvC.
Step 8: (R)-3-Hydroxy-3-methyl-2-oxopentanoate => (R)-2,3-Dihydroxy-3-methylpentanoate. (R)-2,3-Dihydroxy-3-methylpentanoate + NADP+ <=> (R)-3-Hydroxy-3-methyl-2-oxopentanoate + NADPH + H+ (R05068, EC 1.1.1.86). Catalysed by ketol-acid reductoisomerase: ilvC.
Step 9: (R)-2,3-Dihydroxy-3-methylpentanoate => (S)-3-Methyl-2-oxopentanoic acid. (R)-2,3-Dihydroxy-3-methylpentanoate <=> (S)-3-Methyl-2-oxopentanoic acid + H2O (R05070, EC 4.2.1.9). Catalysed by dihydroxy-acid dehydratase: ilvD.
Step 10: (S)-3-Methyl-2-oxopentanoic acid <=> L-Isoleucine. L-Isoleucine + 2-Oxoglutarate <=> (S)-3-Methyl-2-oxopentanoic acid + L-Glutamate (R02199, EC 2.6.1.42). Catalysed by branched-chain amino acid aminotransferase: PQ456_21755.

Citrate cycle, first carbon oxidation, oxaloacetate => 2-oxoglutarate (module M00010, complete in this genome):
Step 1: Oxaloacetate + Acetyl-CoA => Citrate. Citrate + CoA <=> Acetyl-CoA + H2O + Oxaloacetate (R00351, EC 2.3.3.1). Catalysed by citrate synthase: PQ456_07300.
Step 2: Citrate => Isocitrate. Citrate <=> cis-Aconitate + H2O (R01325, EC 4.2.1.3). Catalysed by aconitate hydratase: acnA (PQ456_02895). Then: Isocitrate <=> cis-Aconitate + H2O (R01900, EC 4.2.1.3). Catalysed by aconitate hydratase: acnA. Alternatively: Citrate <=> Isocitrate (R01324, EC 4.2.1.3). Catalysed by aconitate hydratase: acnA.
Step 3: Isocitrate => 2-Oxoglutarate. Isocitrate + NADP+ <=> Oxalosuccinate + NADPH + H+ (R01899, EC 1.1.1.42). Catalysed by isocitrate dehydrogenase: icd (PQ456_07305). Then: Oxalosuccinate <=> 2-Oxoglutarate + CO2 (R00268, EC 1.1.1.42). Catalysed by isocitrate dehydrogenase: icd. Alternatively: Isocitrate + NADP+ <=> 2-Oxoglutarate + CO2 + NADPH + H+ (R00267, EC 1.1.1.42). Catalysed by isocitrate dehydrogenase: icd.

Ornithine biosynthesis, glutamate => ornithine (module M00028, complete in this genome):
Step 1: L-Glutamate => N-Acetyl-L-glutamate. Acetyl-CoA + L-Glutamate <=> CoA + N-Acetyl-L-glutamate (R00259, EC 2.3.1.1). Catalysed by amino-acid N-acetyltransferase: PQ456_15720; glutamate N-acetyltransferase / amino-acid N-acetyltransferase: argJ (PQ456_19710); N-acetylglutamate synthase: PQ456_21120.
Step 2: N-Acetyl-L-glutamate => N-Acetyl-L-glutamate 5-phosphate. ATP + N-Acetyl-L-glutamate <=> ADP + N-Acetyl-L-glutamate 5-phosphate (R02649, EC 2.7.2.8). Catalysed by acetylglutamate kinase: argB (PQ456_19705), PQ456_20935.
Step 3: N-Acetyl-L-glutamate 5-phosphate => N-Acetyl-L-glutamate 5-semialdehyde. N-Acetyl-L-glutamate 5-semialdehyde + Orthophosphate + NADP+ <=> N-Acetyl-L-glutamate 5-phosphate + NADPH + H+ (R03443, EC 1.2.1.38). Catalysed by N-acetyl-gamma-glutamyl-phosphate reductase: argC (PQ456_19715), argC (PQ456_20940).
Step 4: N-Acetyl-L-glutamate 5-semialdehyde => N-Acetylornithine. N-Acetylornithine + 2-Oxoglutarate <=> N-Acetyl-L-glutamate 5-semialdehyde + L-Glutamate (R02283, EC 2.6.1.11). Catalysed by acetylornithine/N-succinyldiaminopimelate aminotransferase: PQ456_19700.
Step 5: N-Acetylornithine => L-Ornithine. N-Acetylornithine + H2O <=> Acetate + L-Ornithine (R00669, EC 3.5.1.16). Catalysed by acetylornithine deacetylase: PQ456_20935. Alternatively: N-Acetylornithine + L-Glutamate <=> L-Ornithine + N-Acetyl-L-glutamate (R02282, EC 2.3.1.35). Catalysed by glutamate N-acetyltransferase / amino-acid N-acetyltransferase: argJ.

Leucine biosynthesis, 2-oxoisovalerate => 2-oxoisocaproate (module M00432, complete in this genome):
Step 1: 3-Methyl-2-oxobutanoic acid + Acetyl-CoA => alpha-Isopropylmalate. alpha-Isopropylmalate + CoA <=> Acetyl-CoA + 3-Methyl-2-oxobutanoic acid + H2O (R01213, EC 2.3.3.13). Catalysed by 2-isopropylmalate synthase: PQ456_05665, PQ456_06590, cimA (PQ456_07845).
Step 2: alpha-Isopropylmalate => (2R,3S)-3-Isopropylmalate. alpha-Isopropylmalate <=> 2-Isopropylmaleate + H2O (R03968, EC 4.2.1.33). Catalysed by 3-isopropylmalate/(R)-2-methylmalate dehydratase large subunit: leuC (PQ456_13790); 3-isopropylmalate/(R)-2-methylmalate dehydratase small subunit: leuD (PQ456_13785). Then: (2R,3S)-3-Isopropylmalate <=> 2-Isopropylmaleate + H2O (R04001, EC 4.2.1.33). Catalysed by 3-isopropylmalate/(R)-2-methylmalate dehydratase large subunit: leuC; 3-isopropylmalate/(R)-2-methylmalate dehydratase small subunit: leuD.
Step 3: (2R,3S)-3-Isopropylmalate => 4-Methyl-2-oxopentanoate. (2R,3S)-3-Isopropylmalate + NAD+ <=> (2S)-2-Isopropyl-3-oxosuccinate + NADH + H+ (R04426, EC 1.1.1.85). Catalysed by 3-isopropylmalate dehydrogenase: leuB (PQ456_06605). Then: 4-Methyl-2-oxopentanoate + CO2 <=> (2S)-2-Isopropyl-3-oxosuccinate (R01652). Non-enzymatic.

Ectoine biosynthesis, aspartate => ectoine (module M00033, partly present):
Step 1: L-Aspartate => 4-Phospho-L-aspartate. ATP + L-Aspartate <=> ADP + 4-Phospho-L-aspartate (R00480, EC 2.7.2.4). Catalysed by aspartate kinase: dapG (PQ456_09030), PQ456_14600.
Step 2: 4-Phospho-L-aspartate => L-Aspartate 4-semialdehyde. L-Aspartate 4-semialdehyde + Orthophosphate + NADP+ <=> 4-Phospho-L-aspartate + NADPH + H+ (R02291, EC 1.2.1.11). Catalysed by aspartate-semialdehyde dehydrogenase: PQ456_09025.
Step 3: L-Aspartate 4-semialdehyde => L-2,4-Diaminobutanoate. L-Glutamate + L-Aspartate 4-semialdehyde <=> 2-Oxoglutarate + L-2,4-Diaminobutanoate (R06977, EC 2.6.1.76). Catalysed by diaminobutyrate-2-oxoglutarate transaminase: PQ456_10705.
Step 4: L-2,4-Diaminobutanoate => N(gamma)-Acetyldiaminobutyrate. Reaction R06978.
Step 5: N(gamma)-Acetyldiaminobutyrate => Ectoine. Reaction R06979.

Isoleucine biosynthesis, pyruvate => 2-oxobutanoate (module M00535, partly present):
Step 1: Pyruvate => (R)-2-Methylmalate. Reaction R07399.
Step 2: (R)-2-Methylmalate => 2-Methylmaleate. (R)-2-Methylmalate <=> 2-Methylmaleate + H2O (R03896, EC 4.2.1.35). Catalysed by 3-isopropylmalate/(R)-2-methylmalate dehydratase large subunit: leuC; 3-isopropylmalate/(R)-2-methylmalate dehydratase small subunit: leuD.
Step 3: 2-Methylmaleate => D-erythro-3-Methylmalate. 2-Methylmaleate + H2O <=> D-erythro-3-Methylmalate (R03898, EC 4.2.1.35). Catalysed by 3-isopropylmalate/(R)-2-methylmalate dehydratase large subunit: leuC; 3-isopropylmalate/(R)-2-methylmalate dehydratase small subunit: leuD.
Step 4: D-erythro-3-Methylmalate => 2-Oxobutanoate. 2-Oxobutanoate + CO2 + NADH + H+ <=> D-erythro-3-Methylmalate + NAD+ (R00994, EC 1.1.1.85). Catalysed by 3-isopropylmalate dehydrogenase: leuB.

Further reactions:
- 2-Oxoglutarate => Succinyl-CoA. 2-Oxoglutarate + CoA + NAD+ <=> Succinyl-CoA + CO2 + NADH + H+ (R08549, EC 1.2.1.105). Catalysed by 2-oxoglutarate dehydrogenase E1 component: PQ456_09380; dihydrolipoyl dehydrogenase: lpdA (PQ456_12780), lpdA (PQ456_14395); 2-oxoglutarate dehydrogenase E2 component (dihydrolipoamide succinyltransferase): odhB (PQ456_09385).
- 2-Oxoadipate => Glutaryl-CoA. 2-Oxoadipate + CoA + NAD+ <=> Glutaryl-CoA + CO2 + NADH + H+ (R01933, EC 1.2.1.-). Catalysed by dihydrolipoyl dehydrogenase: lpdA; 2-oxoglutarate dehydrogenase E2 component (dihydrolipoamide succinyltransferase): odhB.
- Pyruvate => Acetyl-CoA. Pyruvate + CoA + NAD+ <=> Acetyl-CoA + CO2 + NADH + H+ (R00209, EC 1.2.1.104). Catalysed by pyruvate dehydrogenase E1 component subunit alpha: pdhA (PQ456_12795); pyruvate dehydrogenase E1 component subunit beta: PQ456_12790; dihydrolipoyl dehydrogenase: lpdA; pyruvate dehydrogenase E2 component (dihydrolipoyllysine-residue acetyltransferase): PQ456_12785.
- (S)-2-Acetolactate => (R)-Acetoin. (S)-2-Acetolactate <=> (R)-Acetoin + CO2 (R02948, EC 4.1.1.5). Catalysed by acetolactate decarboxylase: budA (PQ456_05385).
- 3-Methyl-2-oxobutanoic acid => 2-Methylpropanoyl-CoA. 3-Methyl-2-oxobutanoic acid + CoA + NAD+ <=> 2-Methylpropanoyl-CoA + CO2 + NADH + H+ (R01210, EC 1.2.1.25). Catalysed by 2-oxoisovalerate dehydrogenase E1 component subunit alpha: PQ456_14390; 2-oxoisovalerate dehydrogenase E1 component subunit beta: PQ456_14385; dihydrolipoyl dehydrogenase: lpdA; 2-oxoisovalerate dehydrogenase E2 component (dihydrolipoyl transacylase): PQ456_14380.
- 2-Oxobutanoate <=> (S)-2-Aminobutanoate. (S)-2-Aminobutanoate + 2-Oxoglutarate <=> 2-Oxobutanoate + L-Glutamate (R10991, EC 2.6.1.42). Catalysed by branched-chain amino acid aminotransferase: PQ456_21755.
- (S)-3-Methyl-2-oxopentanoic acid => (S)-2-Methylbutanoyl-CoA. (S)-3-Methyl-2-oxopentanoic acid + CoA + NAD+ <=> (S)-2-Methylbutanoyl-CoA + CO2 + NADH + H+ (R03171, EC 1.2.1.25). Catalysed by 2-oxoisovalerate dehydrogenase E1 component subunit alpha: PQ456_14390; 2-oxoisovalerate dehydrogenase E1 component subunit beta: PQ456_14385; dihydrolipoyl dehydrogenase: lpdA; 2-oxoisovalerate dehydrogenase E2 component (dihydrolipoyl transacylase): PQ456_14380.
- alpha-Isopropylmalate => (2R,3S)-3-Isopropylmalate. (2R,3S)-3-Isopropylmalate <=> alpha-Isopropylmalate (R10170, EC 4.2.1.33). Catalysed by 3-isopropylmalate/(R)-2-methylmalate dehydratase large subunit: leuC; 3-isopropylmalate/(R)-2-methylmalate dehydratase small subunit: leuD.
- (2R,3S)-3-Isopropylmalate => 4-Methyl-2-oxopentanoate. (2R,3S)-3-Isopropylmalate + NAD+ <=> 4-Methyl-2-oxopentanoate + CO2 + NADH + H+ (R10052, EC 1.1.1.85). Catalysed by 3-isopropylmalate dehydrogenase: leuB.
- 4-Methyl-2-oxopentanoate <=> L-Leucine. L-Leucine + 2-Oxoglutarate <=> 4-Methyl-2-oxopentanoate + L-Glutamate (R01090, EC 2.6.1.42). Catalysed by branched-chain amino acid aminotransferase: PQ456_21755.
- 4-Methyl-2-oxopentanoate => 3-Methylbutanoyl-CoA. 4-Methyl-2-oxopentanoate + CoA + NAD+ <=> 3-Methylbutanoyl-CoA + CO2 + NADH + H+ (R01651, EC 1.2.1.25). Catalysed by 2-oxoisovalerate dehydrogenase E1 component subunit alpha: PQ456_14390; 2-oxoisovalerate dehydrogenase E1 component subunit beta: PQ456_14385; dihydrolipoyl dehydrogenase: lpdA; 2-oxoisovalerate dehydrogenase E2 component (dihydrolipoyl transacylase): PQ456_14380.
- 2-(2'-Methylthio)ethylmalic acid <=> 3-(2'-Methylthio)ethylmalic acid (R08620, EC 4.2.1.170). Catalysed by 3-isopropylmalate/(R)-2-methylmalate dehydratase large subunit: leuC.
- Links 2-Oxo-5-methylthiopentanoic acid and Homomethionine. 2-Oxo-5-methylthiopentanoic acid + L-Amino acid <=> Homomethionine + 2-Oxo acid (R08622, EC 2.6.1.-). Catalysed by branched-chain amino acid aminotransferase: PQ456_21755.
- 2-(3'-Methylthio)propylmalic acid <=> 3-(3'-Methylthio)propylmalic acid (R08624, EC 4.2.1.170). Catalysed by 3-isopropylmalate/(R)-2-methylmalate dehydratase large subunit: leuC.
- Links 2-Oxo-6-methylthiohexanoic acid and Dihomomethionine. 2-Oxo-6-methylthiohexanoic acid + L-Amino acid <=> Dihomomethionine + 2-Oxo acid (R08626, EC 2.6.1.-). Catalysed by branched-chain amino acid aminotransferase: PQ456_21755.
- 2-(4'-Methylthio)butylmalic acid <=> 3-(4'-Methylthio)butylmalic acid (R08628, EC 4.2.1.170). Catalysed by 3-isopropylmalate/(R)-2-methylmalate dehydratase large subunit: leuC.
- 2-(5'-Methylthio)pentylmalic acid <=> 3-(5'-Methylthio)pentylmalic acid (R08634, EC 4.2.1.170). Catalysed by 3-isopropylmalate/(R)-2-methylmalate dehydratase large subunit: leuC.
- 2-(6'-Methylthio)hexylmalic acid <=> 3-(6'-Methylthio)hexylmalic acid (R08641, EC 4.2.1.170). Catalysed by 3-isopropylmalate/(R)-2-methylmalate dehydratase large subunit: leuC.
- 2-(7'-Methylthio)heptylmalic acid <=> 3-(7'-Methylthio)heptylmalic acid (R08645, EC 4.2.1.170). Catalysed by 3-isopropylmalate/(R)-2-methylmalate dehydratase large subunit: leuC.

Modules complete in this genome:
- Valine/isoleucine biosynthesis, pyruvate => valine / 2-oxobutanoate => isoleucine (M00019)
- Ornithine biosynthesis, glutamate => ornithine (M00028)
- Citrate cycle, first carbon oxidation, oxaloacetate => 2-oxoglutarate (M00010)
- Citrate cycle, second carbon oxidation, 2-oxoglutarate => oxaloacetate (M00011)
- Leucine biosynthesis, 2-oxoisovalerate => 2-oxoisocaproate (M00432)
- Pyruvate oxidation, pyruvate => acetyl-CoA (M00307)

Related pathways:
- Citrate cycle (TCA cycle); Arginine biosynthesis; Alanine, aspartate and glutamate metabolism; Glycine, serine and threonine metabolism; Cysteine and methionine metabolism; Valine, leucine and isoleucine biosynthesis; Lysine biosynthesis; Lysine degradation; Pyruvate metabolism; Propanoate metabolism; Methane metabolism
